Path2Models BMID000000141872: Steroid biosynthesis
Organism: Burkholderia sp. YI23
2 reactions and 1 gene.
The model assigns no subsystems; reactions are grouped by the KEGG pathway of their KEGG reaction, so a group may be only a fragment of its pathway. Arrows are two-way because the pipeline did not curate directions.

reaction | equation | compartment | EC | gene rule | PMID
farnesyl-diphosphate:farnesyl-diphosphate farnesyltransferase | 2 Farnesyl diphosphate <-> diphosphate(3-) + presqualene diphosphate | intracellular | 2.5.1.-, 2.5.1.103, 2.5.1.21, 2.5.1.96 | BYI23_D009940 | -
presqualene-diphosphate diphosphate-lyase (reducing, squalene-forming) | H(+) + presqualene diphosphate + NADPH <-> diphosphate(3-) + squalene + NADP(+) | intracellular | 1.3.1.-, 1.3.1.96, 2.5.1.21 | BYI23_D009940 | -